Organism: Escherichia coli str. K-12 substr. MG1655
Category: Metabolite Pathway / Metabolic
Propagated by homology from SMP0000854

Summary
Beta-D-glucuronosides, D-glucuronate and D-fructuronate can be used as a source of carbon for E.coli. They are imported into E.coli's periplasmic space by membrane-associated protein (UidC/gusC), and are further imported into cytoplasm by hydrogen symporter. Beta-glucuronides undergoes hydrolysis by beta-D-glucuronidase to form D-glucuronate. D-glucuronate is isomerized by D-glucuronate isomerase to form D-fructuronate. D-fructuronate is further reduced to D-mannonate by D-mannonate oxidoreductase. D-mannonate dehydratase dehydrated to yield 2-dehydro-3-deoxy-D-gluconate. At this point, a common enzyme, 2-keto-3-deoxygluconokinase, phosphorylates 2-dehydro-3-deoxy-D-gluconate to yield 2-dehydro-3-deoxy-D-gluconate-6-phosphate. This product is then process by KHG/KDPG aldolase which in turn produces D-Glyceraldehyde 3-phosphate and Pyruvic Acid which then go into their respective sub pathways: glycolysis and pyruvate dehydrogenase. The pathway can also start from 3 other points: a hydrogen ion symporter (gluconate/fructuronate transporter GntP) of D-fructuronate, a hydrogen ion symporter (Hexuronate transporter) of aldehydo-D-galacturonate that spontaneously turns into D-tagaturonate. This compound can also be obtained by the reaction of aldehydo-L-galactonate with a NAD dependent l-galactonate oxidoreductase resulting in the release of NADH, hydrogen ion. Tagaturonate then undergoes an NADH-dependent reduction to D-altronate through an altronate oxidoreductase. D-altronate undergoes dehydration to yield 2-dehydro-3-deoxy-D-gluconate, the third and last point where the reaction can start from a hydrogen symporter of a 2-dehydro-3-deoy-D-gluconate.

Pathway: Hexuronide and Hexuronate Degradation (SMP0425992)